AGORA2 Escherichia coli KTE135: Valine, leucine, and isoleucine metabolism
Organism: Escherichia coli KTE135
32 reactions and 37 genes.

1. acyl-CoA dehydrogenase (Isobutiryl-CoA) (ACOADH2), EC 1.3.8.1
   2 isobutyryl-CoA(4-) + O2 -> 2 2-Methylprop-2-enoyl-CoA + 2 H2O  (cytosol)
   Genes: A1YM_RS11865

2. (2S)-alpha-Leucine 2,3-aminomutase (ALAM)
   L-leucine <-> (3R)-beta-Leucine  (cytosol)
   Genes: A1YM_RS01800

3. dihydroxy-acid dehydratase (2,3-dihydroxy-3-methylbutanoate) (DHAD1), EC 4.2.1.9
   (R)-2,3-Dihydroxy-3-methylbutanoate -> 3-methyl-2-oxobutanoate + H2O  (cytosol)
   Genes: 1182718.3.1200.peg

4. 3-methyl-2-oxobutanoate synthase (3MOBS), EC 2.3.3.13, 4.1.3.12
   3-Carboxy-3-hydroxy-4-methylpentanoate + CoA + H+ <-> 3-methyl-2-oxobutanoate + Acetyl-CoA + H2O  (cytosol)
   Genes: 1182718.3.1887.peg

5. Valine Transaminase (VALTA), EC 2.6.1.42, 2.6.1.6
   2-Oxoglutarate + L-valine <-> 3-methyl-2-oxobutanoate + L-glutamate  (cytosol)
   Genes: 1182718.3.1199_18.peg

6. Valine-pyruvate aminotransferase, reversible (VPAMTr), EC 2.6.1.66
   Pyruvate + L-valine <-> 3-methyl-2-oxobutanoate + L-alanine  (cytosol)
   Genes: 1182718.3.998.peg

7. Isoleucine Transaminase (ILETA), EC 2.6.1.42
   2-Oxoglutarate + L-isoleucine <-> 3-methyl-2-oxopentanoate + L-glutamate  (cytosol)
   Genes: 1182718.3.1199_18.peg

8. 2-oxoisovalerate dehydrogenase (acylating; 3-methyl-2-oxopentanoate) (OIVD3), EC 1.2.1.25
   3-methyl-2-oxopentanoate + CoA + NAD+ -> 2-methylbutanoyl-CoA(4-) + CO2 + NADH  (cytosol)

9. (S)-2-methylbutanoyl-CoA:oxygen 2,3-oxidoreductase (ACOAD20), EC 1.3.8.1
   2 2-methylbutanoyl-CoA(4-) + O2 -> 2 2-methylcrotonoyl-CoA(4-) + 2 H2O  (cytosol)
   Genes: A1YM_RS11865

10. Leucine Transaminase (LEUTA), EC 2.6.1.42, 2.6.1.6, 2.6.1.67
   2-Oxoglutarate + L-leucine <-> 4-methyl-2-oxopentanoate + L-glutamate  (cytosol)
   Genes: 1182718.3.1199_18.peg

11. 2-oxoisovalerate dehydrogenase (acylating; 4-methyl-2-oxopentaoate) (OIVD1r), EC 1.2.1.25
   4-methyl-2-oxopentanoate + CoA + NAD+ <-> CO2 + Isovaleryl-CoA + NADH  (cytosol)

12. 3 hydroxyisobutyrate dehydrogenase (HIBD), EC 1.1.1.31
   3-hydroxy-2-methylpropanoate + NAD+ -> 2-methyl-3-oxopropanoate + H+ + NADH  (cytosol)
   Genes: A1YM_RS01440 or A1YM_RS15660

13. (2R,3S)-3-methylmalate:NAD+ oxidoreductase (IPMD2)
   D-erythro-3-Methylmalate + NAD+ -> 2-Oxobutanoate + CO2 + NADH  (cytosol)
   Genes: 1182718.3.1886.peg

14. (S)-2-Aceto-2-hydroxybutanoate pyruvate-lyase (carboxylating) (ACHBPL), EC 2.2.1.6
   2-Oxobutanoate + Hydroxy ethyl Thiamin diphosphate <-> (S)-2-Aceto-2-hydroxybutanoate + Thiamine diphosphate  (cytosol)
   Genes: 1182718.3.1103_7.peg or 1182718.3.1104_6.peg or 1182718.3.1197_6.peg or 1182718.3.1198_7.peg or 1182718.3.1892_6.peg or 1182718.3.1893_7.peg

15. (S)-2-Aceto-2-hydroxybutanoate isomerase (2AHBUTI), EC 1.1.1.86, 5.4.99.3
   (S)-2-Aceto-2-hydroxybutanoate <-> (R)-3-Hydroxy-3-methyl-2-oxopentanoate  (cytosol)
   Genes: (A1YM_RS16025 or WP_001296985.1) or (A1YM_RS16025 or WP_001296985.1)

16. (R)-2,3-Dihydroxy-3-methylpentanoate:NADP+ oxidoreductase (23DHMPO), EC 1.1.1.86
   (R)-2,3-Dihydroxy-3-methylpentanoate + NADP+ <-> (R)-3-Hydroxy-3-methyl-2-oxopentanoate + H+ + NADPH  (cytosol)
   Genes: (A1YM_RS16025 or WP_001296985.1) or (A1YM_RS16025 or WP_001296985.1)

17. ketol-acid reductoisomerase (2-Acetolactate) (KARA2), EC 1.1.1.86
   (S)-2-Aceto-2-hydroxybutanoate + H+ + NADPH <-> (R)-2,3-Dihydroxy-3-methylpentanoate + NADP+  (cytosol)
   Genes: 1182718.3.1203.peg

18. Dihydroxy-acid dehydratase (2,3-dihydroxy-3-methylpentanoate) (DHAD2), EC 4.2.1.9
   (R)-2,3-Dihydroxy-3-methylpentanoate -> 3-methyl-2-oxopentanoate + H2O  (cytosol)
   Genes: 1182718.3.1200.peg

19. pyruvatethiamin diphosphate acetaldehydetransferase (ACLS_a), EC 2.2.1.6
   H+ + Pyruvate + Thiamine diphosphate -> CO2 + Hydroxy ethyl Thiamin diphosphate  (cytosol)
   Genes: ((A1YM_RS12675 or A1YM_RS16055 or A1YM_RS16520) and (A1YM_RS16525 or A1YM_RS16050 or A1YM_RS12670 or WP_001252744.1)) or (WP_000003820.1 or A1YM_RS12505) or (WP_000168480.1 or WP_000754468.1)

20. 2-Acetolactate pyruvate-lyase (carboxylating) (ACLS_b), EC 2.2.1.6
   (S)-2-Acetolactate + Thiamine diphosphate <-> Hydroxy ethyl Thiamin diphosphate + Pyruvate  (cytosol)
   Genes: 1182718.3.1103_7.peg or 1182718.3.1104_6.peg or 1182718.3.1197_6.peg or 1182718.3.1198_7.peg or 1182718.3.1892_6.peg or 1182718.3.1893_7.peg

21. acetolactate synthase (ACLS), EC 2.2.1.6
   H+ + 2 Pyruvate -> (S)-2-Acetolactate + CO2  (cytosol)
   Genes: WP_000754468.1 or WP_000168480.1

22. (S)-2-Acetolactate isomerase (ALACI), EC 5.4.99.3, 1.1.1.86
   (S)-2-Acetolactate <-> 2-Oxo-3-hydroxyisovalerate  (cytosol)
   Genes: 1182718.3.1203.peg

23. ketol-acid reductoisomerase (2,3-dihydroxy-3-methylbutanoate) (KARA3), EC 1.1.1.86
   (R)-2,3-Dihydroxy-3-methylbutanoate + NADP+ <-> 2-Oxo-3-hydroxyisovalerate + H+ + NADPH  (cytosol)
   Genes: 1182718.3.1203.peg

24. ketol-acid reductoisomerase (2,3-dihydroxy-3-methylbutanoate) (KARA1), EC 1.1.1.86
   (R)-2,3-Dihydroxy-3-methylbutanoate + NADP+ <-> (S)-2-Acetolactate + H+ + NADPH  (cytosol)
   Genes: 1182718.3.1203.peg

25. Lipoamide synthase (LPAMS), EC 1.2.4.1
   S-Acetyldihydrolipoamide + Thiamine diphosphate -> Hydroxy ethyl Thiamin diphosphate + lipoamide  (cytosol)
   Genes: WP_000003820.1 or A1YM_RS12505

26. 3-isopropylmalate dehydrogenase (EC 1.1.1.85) (IPMDr)
   3-Carboxy-2-hydroxy-4-methylpentanoate + NAD+ <-> 3-Carboxy-4-methyl-2-oxopentanoate + H+ + NADH  (cytosol)
   Genes: 1182718.3.1886.peg

27. 2-Oxo-4-methyl-3-carboxypentanoate decarboxylation (OMCDC), EC 1.1.1.85
   3-Carboxy-4-methyl-2-oxopentanoate + H+ -> 4-methyl-2-oxopentanoate + CO2  (cytosol)

28. 3-isopropylmalate dehydratase (IPPMIa), EC 4.2.1.33
   3-Carboxy-2-hydroxy-4-methylpentanoate <-> 2-Isopropylmaleate + H2O  (cytosol)
   Genes: 1182718.3.1884_16.peg or 1182718.3.1885_15.peg

29. 2-isopropylmalate hydratase (IPPMIb), EC 4.2.1.33
   2-Isopropylmaleate + H2O <-> 3-Carboxy-3-hydroxy-4-methylpentanoate  (cytosol)
   Genes: 1182718.3.1884_16.peg or 1182718.3.1885_15.peg

30. 2-Methylacetyl-CoA thiolase (MACCOAT), EC 2.3.1.16
   2-methylacetoacetyl-CoA(4-) + CoA -> Acetyl-CoA + Propanoyl-CoA  (cytosol)
   Genes: WP_000438727.1 or A1YM_RS15665 or A1YM_RS01435 or WP_000531990.1

31. Methylmalonyl Coenzyme A Decarboxylase (MMCD), EC 4.1.1.9
   H+ + (S)-methylmalonyl-CoA(5-) -> CO2 + Propanoyl-CoA  (cytosol)
   Genes: WP_000122080.1 or A1YM_RS20240

32. (2R,3S)-2-methylmalyl-CoA hydro-lyase (2-methylfumaryl-CoA-forming) (MMCOAHL)
   L-erythro-3-Methylmalyl-CoA <-> H2O + H+ + Mesaconyl-CoA  (cytosol)
   Genes: A1YM_RS01440 or A1YM_RS15660

Genes: A1YM_RS16025, WP_001296985.1, 1182718.3.1887.peg, 1182718.3.1103_7.peg, 1182718.3.1104_6.peg, 1182718.3.1197_6.peg, 1182718.3.1198_7.peg, 1182718.3.1892_6.peg, 1182718.3.1893_7.peg, WP_000754468.1, WP_000168480.1, A1YM_RS12675, A1YM_RS16055, A1YM_RS16520, A1YM_RS16525, A1YM_RS16050, A1YM_RS12670, WP_001252744.1, WP_000003820.1, A1YM_RS12505, A1YM_RS11865, 1182718.3.1203.peg, A1YM_RS01800, 1182718.3.1200.peg, A1YM_RS01440, A1YM_RS15660, 1182718.3.1199_18.peg, 1182718.3.1886.peg, 1182718.3.1884_16.peg, 1182718.3.1885_15.peg, WP_000438727.1, A1YM_RS15665, A1YM_RS01435, WP_000531990.1, WP_000122080.1, A1YM_RS20240, 1182718.3.998.peg